Arginine and proline metabolism in Pseudomonas aeruginosa PAO1
Subsystem of Pseudomonas aeruginosa PAO1 (ModelSEED/ProjectNotebooks), a genome-scale metabolic model of Pseudomonas aeruginosa PAO1. It holds 35 reactions and 39 genes.
The model file names no subsystems; reactions are grouped by the subsystem or pathway that their identifiers have in BiGG, VMH, KEGG or MetaCyc, so a group may be only a fragment of its pathway.

reaction | equation | compartment | EC | gene rule | PMID
4-aminobutanal:NAD+ 1-oxidoreductase | NAD + 4-Aminobutanal + H2O ⇌ GABA + NADH + 2 H+ | cytosol | 1.2.1.-, 1.2.1.19, 1.2.1.3 | peg_220 or peg_4188 or peg_1984 or peg_4021 or peg_367 or peg_5309 | -
4-Aminobutyraldehyde:NAD+ oxidoreductase | NADP + 4-Aminobutanal + H2O ⇌ GABA + 2 H+ + NADPH | cytosol | 1.2.1.3 | peg_220 or peg_4188 or peg_1984 or peg_4021 or peg_367 or peg_5309 | -
trans-4-Hydroxy-L-proline:NAD+ oxidoreductase | trans-4-Hydroxy-L-proline + FAD ⇌ 3-Hydroxy-L-1-pyrroline-5-carboxylate + FADH2 | cytosol | 1.5.-.- | peg_783 | -
trans-4-Hydroxy-L-proline 2-epimerase | trans-4-Hydroxy-L-proline ⇌ cis-4-Hydroxy-D-proline | cytosol | 5.1.1.8 | peg_1269 | -
cis-4-Hydroxy-D-proline:oxygen oxidoreductase (deaminating) | cis-4-Hydroxy-D-proline + O2 → H2O2 + 1-Pyrroline-4-hydroxy-2-carboxylate | cytosol | 1.4.3.3 | peg_1268 | -
1-Pyrroline-4-hydroxy-2-carboxylate aminohydrolase (decyclizing) | H2O + H+ + 1-Pyrroline-4-hydroxy-2-carboxylate ⇌ 2,5-Dioxopentanoate + NH3 | cytosol | 3.5.4.22 | peg_1255 | -
L-Arginine carboxy-lyase | L-Arginine + H+ → Agmatine + CO2 | cytosol | 4.1.1.19 | peg_4519 or peg_1347 or peg_4836 | -
Agmatine iminohydrolase | H2O + Agmatine → NH3 + N-Carbamoylputrescine | cytosol | 3.5.3.12 | peg_293 | -
N-Carbamoylputrescine amidohydrolase | N-Carbamoylputrescine + H2O + 2 H+ → Putrescine + NH3 + CO2 | cytosol | 3.5.1.53 | peg_294 | -
Agmatine amidinohydrolase | H2O + Agmatine ⇌ Putrescine + Urea | cytosol | 3.5.3.11 | peg_289 | -
N2-Acetyl-L-ornithine amidohydrolase | H2O + N-Acetylornithine ⇌ Ornithine + Acetate | cytosol | 3.5.1.14, 3.5.1.16 | peg_5203 or peg_5387 | -
Carbamoyl-phosphate:L-ornithine carbamoyltransferase | Ornithine + Carbamoylphosphate → Citrulline + 2 H+ + Phosphate | cytosol | 2.1.3.3 | peg_5169 or peg_3537 | -
L-Ornithine carboxy-lyase | Ornithine + H+ → Putrescine + CO2 | cytosol | 4.1.1.17 | peg_4519 | -
L-Ornithine ammonia-lyase(cyclizing) | Ornithine → NH3 + H+ + L-Proline | cytosol | 4.3.1.12 | peg_3861 or peg_4905 | -
L-Proline:NADP+ 5-oxidoreductase | NADP + L-Proline ⇌ 1-Pyrroline-5-carboxylate + H+ + NADPH | cytosol | 1.5.1.2 | peg_394 | -
L-Proline:NAD+ 5-oxidoreductase | NAD + L-Proline ⇌ 1-Pyrroline-5-carboxylate + NADH + H+ | cytosol | 1.5.1.2 | peg_394 | -
Proline dehydrogenase | L-Proline + FAD ⇌ 1-Pyrroline-5-carboxylate + FADH2 | cytosol | 1.5.99.8 | peg_783 | -
N2-Acetyl-L-ornithine:L-glutamate N-acetyltransferase | L-Glutamate + N-Acetylornithine ⇌ Ornithine + N-Acetyl-L-glutamate | cytosol | 2.3.1.35 | peg_4402 | -
ATP:N-acetyl-L-glutamate 5-phosphotransferase | ATP + H+ + N-Acetyl-L-glutamate ⇌ ADP + n-acetylglutamyl-phosphate | cytosol | 2.7.2.8 | peg_5320 | -
N-Acetyl-L-glutamate-5-semialdehyde:NADP+ 5-oxidoreductase | n-acetylglutamyl-phosphate + NADPH → 2-Acetamido-5-oxopentanoate + NADP + Phosphate | cytosol | 1.2.1.38 | peg_663 | -
N2-Acetyl-L-ornithine:2-oxoglutarate aminotransferase | 2-Oxoglutarate + N-Acetylornithine ⇌ 2-Acetamido-5-oxopentanoate + L-Glutamate | cytosol | 2.6.1.11 | peg_531 | -
ATP:L-glutamate 5-phosphotransferase | ATP + H+ + L-Glutamate ⇌ ADP + L-Glutamyl 5-phosphate | cytosol | 2.7.2.11 | peg_4565 | -
L-Glutamate-5-semialdehyde:NADP+ 5-oxidoreductase (phosphorylationg) | L-Glutamyl 5-phosphate + NADPH → NADP + L-Glutamate5-semialdehyde + Phosphate | cytosol | 1.2.1.41 | peg_4006 | -
L-glutamate 5-semialdehyde dehydratase (spontaneous) | L-Glutamate5-semialdehyde → 1-Pyrroline-5-carboxylate + H2O + H+ | cytosol | - | none (spontaneous) | -
L-Glutamate 5-semialdehyde:NAD+ oxidoreductase | NAD + L-Glutamate5-semialdehyde + H2O ⇌ NADH + 2 H+ + L-Glutamate | cytosol | 1.2.1.88, 1.5.1.12 | peg_783 | -
Acetyl-CoA:L-glutamate N-acetyltransferase | Acetyl-CoA + L-Glutamate → CoA + H+ + N-Acetyl-L-glutamate | cytosol | 2.3.1.1 | peg_4402 or peg_5201 | -
N2-succinyl-L-ornithine:2-oxoglutarate 5-aminotransferase | 2-Oxoglutarate + N2-Succinyl-L-ornithine ⇌ N-Succinyl-L-glutamate 5-semialdehyde + L-Glutamate | cytosol | 2.6.1.13, 2.6.1.81 | peg_896 | -
N-succinyl-L-glutamate amidohydrolase | N-Succinyl-L-glutamate + H2O ⇌ L-Glutamate + Succinate | cytosol | 3.5.1.96 | peg_902 | -
N-succinyl-L-glutamate 5-semialdehyde:NAD+ oxidoreductase | N-Succinyl-L-glutamate 5-semialdehyde + NAD + H2O ⇌ N-Succinyl-L-glutamate + NADH + 2 H+ | cytosol | 1.2.1.-, 1.2.1.71 | peg_899 | -
Urea-1-carboxylate amidohydrolase | Allophanate + H2O + 3 H+ → 2 NH3 + 2 CO2 | cytosol | 3.5.1.54 | peg_4510 | -
4-Guanidinobutanamide amidohydrolase | 4-Guanidinobutanamide + H2O → NH3 + 4-Guanidinobutanoate | cytosol | 3.5.1.4 | peg_3366 or peg_3598 | -
L-Arginine iminohydrolase | L-Arginine + H2O → Citrulline + NH3 | cytosol | 3.5.3.6 | peg_5168 | -
succinyl-CoA:L-arginine N2-succinyltransferase | L-Arginine + Succinyl-CoA → N2-Succinyl-L-arginine + CoA + H+ | cytosol | 2.3.1.109 | peg_898 | -
N2-succinyl-L-arginine iminohydrolase (decarboxylating) | N2-Succinyl-L-arginine + 2 H2O + 2 H+ → 2 NH3 + N2-Succinyl-L-ornithine + CO2 | cytosol | 2.6.1.69, 3.5.3.23 | peg_900 | -
D-Proline:oxygen oxidoreductase (deaminating) | D-Proline + O2 → H2O2 + 1-Pyrroline-2-carboxylate | cytosol | 1.4.3.3 | peg_1268 | -

Genes: peg_394, peg_220, peg_4188, peg_1984, peg_4021, peg_367, peg_5309, peg_4565, peg_293, peg_783, peg_5169, peg_3537, peg_4402, peg_5201, peg_4006, peg_1269, peg_294, peg_289, peg_4519, peg_1347, peg_4836, peg_3861, peg_4905, peg_5203, peg_5387, peg_4510, peg_3366, peg_3598, peg_1255, peg_531, peg_900, peg_896, peg_1268, peg_5168, peg_899, peg_5320, peg_898, peg_902, peg_663